One subsystem of 1338.85 (emmamglass/Bacterial_Pathogens_GENRE_Database), a genome-scale metabolic model of Streptococcus intermedius: 7 reactions and 3 genes.
The model file names no subsystems; reactions are grouped by the subsystem or pathway that their identifiers have in BiGG, VMH, KEGG or MetaCyc, so a group may be only a fragment of its pathway.
Identifiers like sie:SCIM_0085 are KEGG genes, often of other species, which seem to stand in for this genome's matching genes.

reaction | equation | compartment | EC | gene rule | PMID
O-Phospho-4-hydroxy-L-threonine phospho-lyase (adding water) | 4-(Phosphonooxy)-threonine + H2O => 4-Hydroxy-L-threonine + Phosphate | cytosol | 4.2.3.1 | sie:SCIM_0085 | -
2.7.1.35 (Plastidal) | Pyridoxol + ATP <=> Pyridoxine phosphate + ADP + H+ | cytosol | 2.7.1.-, 2.7.1.35 | sie:SCIM_1333 | -
2.7.1.35 (Plastidal) | PM + ATP <=> Pyridoxamine phosphate + ADP + H+ | cytosol | 2.7.1.35 | sie:SCIM_1333 | -
NAD-dependent threonine 4-phosphate dehydrogenase | NAD + 4-(Phosphonooxy)-threonine <=> 2-Amino-3-oxo-4-phosphonooxybutyrate + NADH + H+ | cytosol | 1.1.1.262 | rhj:HZY79_12550 | -
rxn05116 | H+ + 2-Amino-3-oxo-4-phosphonooxybutyrate => 3-Amino-2-oxopropyl phosphate + CO2 | cytosol | - | rhj:HZY79_12550 | -
PYRIDOXINE-4-DEHYDROGENASE-RXN | NADP + Pyridoxol <=> NADPH + H+ + Pyridoxal | cytosol | 1.1.1.65 | - | -
Rxnbwi-11.D | Pyridoxal + ATP <=> Pyridoxal phosphate + ADP + H+ | cytosol | 2.7.1.35 | sie:SCIM_1333 | -

Subsystem: Vitamin B6 metabolism